One subsystem of 192222.6 (emmamglass/PATHGENN), a genome-scale metabolic model of Campylobacter jejuni subsp. jejuni NCTC 11168 = ATCC 700819: 10 reactions and 13 genes.
The model file names no subsystems; reactions are grouped by the subsystem or pathway that their identifiers have in BiGG, VMH, KEGG or MetaCyc, so a group may be only a fragment of its pathway.
Gene identifiers with a prefix, such as cje:Cj1597, appear to be sequence matches in KEGG and can belong to other species.

- ATP + PRPP → PPi + H+ + Phosphoribosyl-ATP in the cytosol. Phosphoribosyladenosine Triphosphate:Pyrophosphate Phosphoribosyltransferase (EC 2.4.2.17), encoded by cje:Cj1597.
- Phosphoribosyl-ATP + H2O → Phosphoribosyl-AMP + PPi + 2 H+ in the cytosol. Phosphoribosyl-Atp Pyrophosphatase (EC 3.6.1.31), encoded by cje:Cj1604.
- H2O + Phosphoribosyl-AMP ⇌ phosphoribosylformiminoaicar-phosphate in the cytosol. 1-(5-phospho-D-ribosyl)-AMP 1,6-hydrolase (EC 3.5.4.19), encoded by cje:Cj1604.
- phosphoribosylformiminoaicar-phosphate ⇌ phosphoribulosylformimino-AICAR-phosphate in the cytosol. 1-(5-Phosphoribosyl)-5-[(5-Phosphoribosylamino)Methylideneamino]Imidazole-4-Carboxamide Ketol-Isomerase (EC 5.3.1.16), encoded by cje:Cj1601.
- phosphoribulosylformimino-AICAR-phosphate + L-Glutamine → D-erythro-imidazol-glycerol-phosphate + AICAR + L-Glutamate + H+ in the cytosol. GLUTAMIDOTRANS-RXN (EC 2.4.2.-, 4.1.3.-, 4.3.2.10), encoded by cje:Cj1600 or cje:Cj1315c or cje:Cj1314c or cje:Cj1603 or rsy:RSUY_05230.
- imidazole acetol-phosphate + L-Glutamate ⇌ L-histidinol-phosphate + 2-Oxoglutarate in the cytosol. 5-Amino-2-oxopentanoate:2-oxoglutarate aminotransferase (EC 2.6.1.9), encoded by cje:Cj1437c or cje:Cj0317.
- H2O + L-histidinol-phosphate → Phosphate + L-Histidinol in the cytosol. HISTIDPHOS-RXN (EC 3.1.3.15), encoded by cje:Cj1599.
- L-Histidinol + NAD ⇌ NADH + H+ + L-Histidinal in the cytosol. Histidinol dehydrogenase (EC 1.1.1.23), encoded by cje:Cj1598 or tpi:TREPR_3204.
- L-Histidinal + H2O + NAD ⇌ L-Histidine + NADH + 2 H+ in the cytosol. Histidinal dehydrogenase (EC 1.1.1.23), encoded by cje:Cj1598 or tpi:TREPR_3204.
- D-erythro-imidazol-glycerol-phosphate → H2O + imidazole acetol-phosphate in the cytosol. D-erythro-1-(Imidazol-4-yl)glycerol 3-phosphate hydro-lyase (EC 4.2.1.19), encoded by cje:Cj1599.

Subsystem: Histidine metabolism